phosphatidylcholine biosynthesis III in an organism or community that the file does not name
Subsystem of filtered-Reactions.tbl (DriesClose/Validation-PaRMMoSaHN), a genome-scale metabolic model of an organism or community that the file does not name. It holds 3 reactions and 1 gene.

1. S-Adenosyl-L-methionine:ethanolamine-phosphate N-methyltransferase (rxn01478_c0), EC 2.1.1.103
   S-Adenosyl-L-methionine + Phosphoethanolamine ⇌ H+ + S-Adenosyl-homocysteine + N-Methylethanolamine phosphate  (cytosol)
   Genes: KDHFCO_08450

2. S-Adenosyl-L-methionine:phosphodimethylethanolamine N-methyltransferase (rxn04682_c0), EC 2.1.1.103
   H+ + S-Adenosyl-homocysteine + Phosphocholine → S-Adenosyl-L-methionine + Phosphodimethylethanolamine  (cytosol)
   Genes: KDHFCO_08450

3. S-Adenosyl-L-methionine:methylethanolamine phosphate N-methyltransferase (rxn04681_c0), EC 2.1.1.103
   S-Adenosyl-L-methionine + N-Methylethanolamine phosphate → H+ + S-Adenosyl-homocysteine + Phosphodimethylethanolamine  (cytosol)
   Genes: KDHFCO_08450